One subsystem of 283166.5 (emmamglass/PATHGENN), a genome-scale metabolic model of Bartonella henselae str. Houston-1: 40 reactions and 33 genes.
The model file names no subsystems; reactions are grouped by the subsystem or pathway that their identifiers have in BiGG, VMH, KEGG or MetaCyc, so a group may be only a fragment of its pathway.
Identifiers like spiu:SPICUR_01430 are KEGG genes, often of other species, which seem to stand in for this genome's matching genes.

reaction | equation | compartment | EC | gene rule | PMID
P1,P4-Bis(5'-Uridyl)-Tetraphosphate Uridylohydrolase | UppppU + H2O -> UTP + UMP + H+ | cytosol | 3.6.1.17 | spiu:SPICUR_01430 | -
CTP aminohydrolase | H2O + CTP + H+ <-> NH3 + UTP | cytosol | 3.5.4.13 | bhe:BH02700 | -
Uridine triphosphate pyrophosphohydrolase | H2O + UTP -> PPi + 2 H+ + UMP | cytosol | 3.6.1.19, 3.6.1.8 | bhe:BH07410 | -
Ump Kinase | ATP + H+ + UMP <-> ADP + UDP | cytosol | 2.7.4.14, 2.7.4.22, 2.7.4.4 | bhe:BH06240 or bhe:BH00940 | -
Rxnqt-4150 | H2O + UMP -> Phosphate + Uridine | cytosol | 3.1.3.5 | bpus:UP12_04735 | -
CTP synthase | H2O + ATP + L-Glutamine + UTP -> ADP + Phosphate + L-Glutamate + CTP + 2 H+ | cytosol | 6.3.4.2 | hhm:BN341_18130 or bhe:BH05700 | -
Ctp Diphosphohydrolase (Diphosphate-Forming) | CTP + H2O -> PPi + CMP + 2 H+ | cytosol | 3.6.1.-, 3.6.1.65, 3.6.1.8 | bhe:BH07410 | -
ATP:CDP phosphotransferase | ATP + CDP <-> ADP + CTP | cytosol | 2.7.4.6 | bhe:BH05530 | -
Utp:Ammonia Ligase (Adp-Forming) | ATP + NH3 + UTP -> ADP + Phosphate + CTP + 2 H+ | cytosol | 6.3.4.2 | hhm:BN341_18130 or bhe:BH05700 | -
ATP:UDP phosphotransferase | ATP + UDP <-> ADP + UTP | cytosol | 2.7.4.6 | bhe:BH05530 | -
OPRT | Orotidylic acid + PPi + H+ <-> Orotate + PRPP | cytosol | 2.4.2.10 | bhe:BH05050 | -
(S)-dihydroorotate:quinone oxidoreductase | Chinone + S-Dihydroorotate <-> Quinol + Orotate | cytosol | 1.3.5.2 | bhe:BH03870 | -
(S)-Dihydroorotate:Nad+ Oxidoreductase | NAD + S-Dihydroorotate <-> NADH + H+ + Orotate | cytosol | 1.3.1.14, 1.3.3.2 | abi:Aboo_0832 | -
2',3'-Cyclic UMP 3'-nucleotidohydrolase | 2',3'-Cyclic UMP + H2O <-> 3'-UMP + H+ | cytosol | 3.1.4.16 | ova:OBV_40530 | -
3'-nucleotidase (3'-UMP) | H2O + 3'-UMP -> Uridine + Phosphate | cytosol | 3.1.3.6 | ova:OBV_40530 | -
2',3'-Cyclic CMP 3'-nucleotidohydrolase | 2',3'-Cyclic CMP + H2O <-> 3'-CMP + H+ | cytosol | 3.1.4.16 | ova:OBV_40530 | -
3'-nucleotidase (3'-cMP) | H2O + 3'-CMP -> Cytidine + Phosphate | cytosol | 3.1.3.6 | ova:OBV_40530 | -
CARBPSYN-RXN | H2O + 2 ATP + L-Glutamine + H2CO3 -> Carbamoylphosphate + 2 ADP + Phosphate + L-Glutamate + 2 H+ | cytosol | 6.3.5.5 | bhe:BH11620 or haxi:HAALTHF_04080n or bhe:BH11590 | -
ASPCARBTRANS-RXN | L-Aspartate + Carbamoylphosphate -> Phosphate + H+ + N-Carbamoyl-L-aspartate | cytosol | 2.1.3.2 | bhe:BH08200 | -
Dihydroorotase | N-Carbamoyl-L-aspartate + H+ <-> S-Dihydroorotate + H2O | cytosol | 3.5.2.3 | bhe:BH05160 or bhe:BH08190 | -
ODCase | H+ + Orotidylic acid -> CO2 + UMP | cytosol | 4.1.1.23 | bhe:BH13640 | -
5'-Nucleotidase (Dcmp) | dCMP + H2O -> Deoxycytidine + Phosphate | cytosol | 3.1.3.-, 3.1.3.5 | bpus:UP12_04735 | -
Cytidine-5'-Monophosphate Phosphohydrolase | H2O + CMP -> Phosphate + Cytidine | cytosol | 3.1.3.5, 3.1.3.91 | bpus:UP12_04735 | -
Udpglucose Pyrophosphohydrolase | H2O + UDP-glucose -> 2 H+ + Glucose-1-phosphate + UMP | cytosol | 3.6.1.45, 3.6.1.8, 3.6.1.9 | bhe:BH07410 | -
Cytidylate Kinase | ATP + CMP + H+ <-> ADP + CDP | cytosol | 2.7.4.14, 2.7.4.25 | bhe:BH00940 | -
2'-Deoxycytidine diphosphate:oxidized-thioredoxin 2'-oxidoreductase | CDP + trdrd <-> dCDP + H2O + trdox | cytosol | 1.17.4.1 | bhe:BH01950 or rde:RD1_4061 or bhs:BM1374165_00202 or jpo:G7058_09485 | -
Cytidylate Kinase | ATP + H+ + dCMP <-> ADP + dCDP | cytosol | 2.7.4.14, 2.7.4.25 | bhe:BH00940 | -
Dcdp Phosphotransferase | ATP + dCDP <-> ADP + dCTP | cytosol | 2.7.4.6 | bhe:BH05530 | -
Dctp Deaminase | dCTP + H2O + H+ <-> NH3 + dUTP | cytosol | 3.5.4.13 | bhe:BH02700 | -
Dutp Pyrophosphatase | dUTP + H2O -> PPi + 2 H+ + dUMP | cytosol | 3.6.1.19, 3.6.1.23 | bhe:BH14690 or bhe:BH00540 or bhn:PRJBM_01441 | -
5,10-Methylenetetrahydrofolate:dUMP C-methyltransferase | 5-10-Methylenetetrahydrofolate + dUMP -> dTMP + Dihydrofolate | cytosol | 2.1.1.45 | bhe:BH10980 | -
5'-nucleotidase (dTMP) | H2O + dTMP -> Thymidine + Phosphate | cytosol | 3.1.3.35, 3.1.3.5 | bpus:UP12_04735 | -
Thymidylate Kinase | ATP + H+ + dTMP <-> dTDP + ADP | cytosol | 2.7.4.12, 2.7.4.13, 2.7.4.9 | ace:Acel_1971 or bhe:BH08460 | -
Dtdp Phosphotransferase | ATP + dTDP <-> TTP + ADP | cytosol | 2.7.4.6 | bhe:BH05530 | -
5'-Nucleotidase (Dump) | H2O + dUMP -> Deoxyuridine + Phosphate | cytosol | 3.1.3.5 | bpus:UP12_04735 | -
ATP:dUMP phosphotransferase | ATP + H+ + dUMP <-> ADP + dUDP | cytosol | 2.7.4.4, 2.7.4.9 | ace:Acel_1971 or bhe:BH08460 | -
2'-Deoxyuridine 5'-diphosphate:oxidized-thioredoxin | UDP + trdrd <-> dUDP + H2O + trdox | cytosol | 1.17.4.1 | bhe:BH01950 or rde:RD1_4061 or bhs:BM1374165_00202 or jpo:G7058_09485 | -
Dudp Phosphotransferase | ATP + dUDP <-> ADP + dUTP | cytosol | 2.7.4.6 | bhe:BH05530 | -
Thioredoxin Reductase (Nadph) | trdox + NADPH + H+ <-> trdrd + NADP | cytosol | 1.6.4.5, 1.8.1.9 | mphl:MPHLCCUG_02876 or bhe:BH11660 or ipo:Ilyop_2474 | -
Atp:2'-Deoxy-5-Hydroxymethylcytidine-5'-Diphosphate Phosphotransferase | 2'-Deoxy-5-hydroxymethylcytidine-5'-diphosphate + ATP <-> 2'-Deoxy-5-hydroxymethylcytidine-5'-triphosphate + ADP | cytosol | 2.7.4.6 | bhe:BH05530 | -

Genes: mphl:MPHLCCUG_02876, bhe:BH11660, ipo:Ilyop_2474, bhe:BH10980, bhe:BH14690, bhe:BH00540, bhn:PRJBM_01441, spiu:SPICUR_01430, bhe:BH05160, bhe:BH08190, bhe:BH05050, ova:OBV_40530, bhe:BH01950, rde:RD1_4061, bhs:BM1374165_00202, jpo:G7058_09485, bhe:BH03870, bhe:BH11620, haxi:HAALTHF_04080n, bhe:BH11590, bhe:BH13640, bhe:BH06240, bhe:BH00940, bpus:UP12_04735, bhe:BH02700, bhe:BH08200, bhe:BH07410, hhm:BN341_18130, bhe:BH05700, ace:Acel_1971, bhe:BH08460, abi:Aboo_0832, bhe:BH05530

Subsystem: Pyrimidine metabolism